Lactobacillus plantarum strain E2C2 (Tjmoutinho/Lactobacillus): Phenylalanine, tyrosine and tryptophan biosynthesis
Organism: Lactiplantibacillus plantarum
16 reactions and 13 genes.
The model file names no subsystems; reactions are grouped by the subsystem or pathway that their identifiers have in BiGG, VMH, KEGG or MetaCyc, so a group may be only a fragment of its pathway.

1. ATP:shikimate 3-phosphotransferase, EC 2.7.1.71
   ATP + Shikimate <=> ADP + H+ + 3-phosphoshikimate  (cytosol)
   Genes: 1590_._193_._peg_._1093

2. Phosphoenolpyruvate:3-phosphoshikimate 5-O-(1-carboxyvinyl)-transferase, EC 2.5.1.19
   Phosphoenolpyruvate + 3-phosphoshikimate => Phosphate + 5-O--1-Carboxyvinyl-3-phosphoshikimate  (cytosol)

3. 5-O-(1-Carboxyvinyl)-3-phosphoshikimate phosphate-lyase (chorismate-forming), EC 4.2.3.5
   5-O--1-Carboxyvinyl-3-phosphoshikimate => Phosphate + Chorismate  (cytosol)
   Genes: 1590_._193_._peg_._1089

4. Chorismate pyruvate-lyase (amino-accepting), EC 4.1.3.27
   L-Glutamine + Chorismate => Pyruvate + L-Glutamate + H+ + Anthranilate  (cytosol)
   Genes: 1590_._193_._peg_._1322

5. N-(5-Phospho-D-ribosyl)anthranilate:pyrophosphate phosphoribosyl-transferase, EC 2.4.2.18
   Anthranilate + PRPP => PPi + H+ + N-5-phosphoribosyl-anthranilate  (cytosol)
   Genes: 1590_._193_._peg_._1324

6. N-(5-Phospho-beta-D-ribosyl)anthranilate ketol-isomerase, EC 5.3.1.24
   N-5-phosphoribosyl-anthranilate <=> 1-(2-carboxyphenylamino)-1-deoxyribulose 5-phosphate  (cytosol)
   Genes: 1590_._193_._peg_._1326

7. 1-(2-Carboxyphenylamino)-1-deoxy-D-ribulose-5-phosphate carboxy-lyase(cyclizing), EC 4.1.1.48
   H+ + 1-(2-carboxyphenylamino)-1-deoxyribulose 5-phosphate => H2O + CO2 + Indoleglycerol phosphate  (cytosol)
   Genes: 1590_._193_._peg_._1325

8. (1S,2R)-1-C-(indol-3-yl)glycerol 3-phosphate D-glyceraldehyde-3-phosphate-lyase, EC 4.1.2.8, 4.2.1.20
   Indoleglycerol phosphate <=> Glyceraldehyde3-phosphate + indol  (cytosol)
   Genes: 1590_._193_._peg_._1327 and 1590_._193_._peg_._1328

9. L-serine hydro-lyase (adding indole; L-tryptophan-forming), EC 4.2.1.122, 4.2.1.20
   L-Serine + indol => H2O + L-Tryptophan  (cytosol)
   Genes: 1590_._193_._peg_._1327 and 1590_._193_._peg_._1328

10. chorismate pyruvate-lyase (amino-accepting; anthranilate-forming), EC 4.1.3.27
   NH3 + Chorismate => H2O + Pyruvate + H+ + Anthranilate  (cytosol)
   Genes: 1590_._193_._peg_._1322

11. Prephenate:NAD+ oxidoreductase(decarboxylating), EC 1.3.1.12
   NAD + Prephenate => NADH + CO2 + p-hydroxyphenylpyruvate  (cytosol)
   Genes: 1590_._193_._peg_._1092

12. Prephenate:NADP+ oxidoreductase(decarboxylating), EC 1.3.1.13
   NADP + Prephenate => NADPH + CO2 + p-hydroxyphenylpyruvate  (cytosol)
   Genes: 1590_._193_._peg_._1092

13. Shikimate:NADP+ 3-oxidoreductase, EC 1.1.1.25, 1.1.1.282
   NADP + Shikimate <=> NADPH + H+ + 3-Dehydroshikimate  (cytosol)
   Genes: 1590_._193_._peg_._3329

14. Phosphoenolpyruvate:D-erythrose-4-phosphate C-(1-carboxyvinyl)transferase (phosphate hydrolysing, 2-carboxy-2-oxoethyl-forming), EC 2.5.1.54, 4.1.2.15
   H2O + Phosphoenolpyruvate + D-Erythrose4-phosphate => Phosphate + DAHP  (cytosol)
   Genes: 1590_._193_._peg_._2193

15. 2-Dehydro-3-deoxy-D-arabino-heptonate 7-phosphate phosphate-lyase (cyclyzing), EC 4.2.3.4
   DAHP => Phosphate + 5-Dehydroquinate  (cytosol)
   Genes: 1590_._193_._peg_._2192

16. 3-Dehydroquinate hydro-lyase, EC 4.2.1.10
   5-Dehydroquinate => H2O + 3-Dehydroshikimate  (cytosol)
   Genes: 1590_._193_._peg_._3327

Genes: 1590_._193_._peg_._1327, 1590_._193_._peg_._1328, 1590_._193_._peg_._1093, 1590_._193_._peg_._1092, 1590_._193_._peg_._2192, 1590_._193_._peg_._1322, 1590_._193_._peg_._3329, 1590_._193_._peg_._1089, 1590_._193_._peg_._1326, 1590_._193_._peg_._1324, 1590_._193_._peg_._3327, 1590_._193_._peg_._2193, 1590_._193_._peg_._1325